AGORA2 Escherichia coli PA3: Tryptophan metabolism
Organism: Escherichia coli PA3
11 reactions and 12 genes.

1. Acetyl Coenzyme A C-Acetyltransferase (ACACT1r), EC 2.3.1.9
   2 Acetyl-CoA <=> Acetoacetyl-CoA + CoA  (cytosol)
   Genes: (ECPA3_RS10490 or ECPA3_RS02875) or (ECPA3_RS02875 or ECPA3_RS07935 or ECPA3_RS10490)

2. anthranilate synthase (ANS), EC 4.1.3.27
   chorismate + L-glutamine => anthranilate + L-glutamate + H+ + Pyruvate  (cytosol)
   Genes: 1005488.3.1642_2_5.peg or 1005488.3.1643_1.peg

3. anthranilate phosphoribosyltransferase (ANPRT), EC 2.4.2.18
   anthranilate + 5-Phospho-alpha-D-ribose 1-diphosphate => Diphosphate + N-(5-Phospho-D-ribosyl)anthranilate  (cytosol)
   Genes: 1005488.3.1642_2_5.peg

4. phosphoribosylanthranilate isomerase (PRAI), EC 5.3.1.24
   N-(5-Phospho-D-ribosyl)anthranilate <=> 1-(2-Carboxyphenylamino)-1-deoxy-D-ribulose 5-phosphate  (cytosol)
   Genes: 1005488.3.1641_9_6.peg

5. indole-3-glycerol-phosphate synthase (IGPS), EC 4.1.1.48
   1-(2-Carboxyphenylamino)-1-deoxy-D-ribulose 5-phosphate + H+ => C-(3-Indolyl)-glycerol 3-phosphate + CO2 + H2O  (cytosol)
   Genes: 1005488.3.1641_9_6.peg

6. tryptophan synthase (indoleglycerol phosphate) (TRPS1), EC 4.2.1.20
   C-(3-Indolyl)-glycerol 3-phosphate + L-serine => Glyceraldehyde 3-phosphate + H2O + L-tryptophan  (cytosol)
   Genes: 1005488.3.1639_10.peg or 1005488.3.1640_11.peg

7. (1S,2R)-1-C-(indol-3-yl)glycerol 3-phosphate (TRPS3r), EC 4.2.1.20
   C-(3-Indolyl)-glycerol 3-phosphate <=> Glyceraldehyde 3-phosphate + Indole  (cytosol)
   Genes: ECPA3_RS16965 and ECPA3_RS16970

8. tryptophan synthase (indole) (TRPS2), EC 4.2.1.122, 4.2.1.20
   Indole + L-serine => H2O + L-tryptophan  (cytosol)
   Genes: ECPA3_RS16965 and ECPA3_RS16970

9. Tryptophan 2-monooxygenase (L_TRPCOO), EC 1.13.12.3
   O2 + L-tryptophan => CO2 + H2O + Indole-3-acetamide  (cytosol)

10. Tryptophanase (L-tryptophan) irreversible (TRPAS2i)
   H2O + L-tryptophan => Indole + Ammonium + Pyruvate  (cytosol)

11. anthranilate synthase 2 (ANS2), EC 4.1.3.27
   chorismate + Ammonium => anthranilate + H2O + H+ + Pyruvate  (cytosol)
   Genes: ECPA3_RS16950 and ECPA3_RS16955

Genes: ECPA3_RS10490, ECPA3_RS02875, ECPA3_RS07935, 1005488.3.1642_2_5.peg, 1005488.3.1643_1.peg, ECPA3_RS16950, ECPA3_RS16955, 1005488.3.1641_9_6.peg, 1005488.3.1639_10.peg, 1005488.3.1640_11.peg, ECPA3_RS16965, ECPA3_RS16970